One subsystem of AGORA2 Desulfitobacterium hafniense Y51, a genome-scale metabolic model of Desulfitobacterium hafniense Y51, version 2.01: 10 reactions and 10 genes.

- 5-amino-1-(5-phospho-D-ribosyl)imidazole-4-carboxylate + H+ → 5-amino-1-(5-phospho-D-ribosyl)imidazole + CO2 in the cytosol. 5aizc decarboxylase (EC 4.1.1.21), encoded by (DSY_RS20870 and unknown gene) or DSY_RS20870. MetaNetX MNXR81638.
- Adenosine + H2O → Adenine + D-ribose in the cytosol. adenosine hydrolase (EC 3.2.2.8), encoded by DSY_RS18785. MetaNetX MNXR68287.
- 2-deoxyadenosine + phosphate ⇌ 2-Deoxy-D-ribose 1-phosphate + Adenine in the cytosol. Purine-Nucleoside Phosphorylase (Deoxyadenosine) (EC 2.4.2.1), encoded by DSY_RS12430. Rhea 27745; KEGG R02557; MetaNetX MNXR103344.
- Deoxyguanosine + phosphate ⇌ 2-Deoxy-D-ribose 1-phosphate + Guanine in the cytosol. Purine-Nucleoside Phosphorylase (Deoxyguanosine) (EC 2.4.2.1, 2.4.2.4), encoded by DSY_RS12430. Rhea 27741; KEGG R01969; MetaNetX MNXR103346.
- Deoxyinosine + phosphate ⇌ 2-Deoxy-D-ribose 1-phosphate + Hypoxanthine in the cytosol. Purine-Nucleoside Phosphorylase (Deoxyinosine) (EC 2.4.2.1, 2.4.2.4), encoded by DSY_RS12430. Rhea 27753; KEGG R02748; MetaNetX MNXR103348.
- Inosine + phosphate ⇌ Hypoxanthine + alpha-D-Ribose 1-phosphate in the cytosol. Purine-Nucleoside Phosphorylase (Inosine) (EC 2.4.2.1, 2.4.2.15), encoded by DSY_RS12430. Rhea 27649; KEGG R01863; MetaNetX MNXR103347.
- Guanosine + phosphate ⇌ Guanine + alpha-D-Ribose 1-phosphate in the cytosol. Purine-Nucleoside Phosphorylase (Guanosine) (EC 2.4.2.1, 2.4.2.15), encoded by DSY_RS12430. Rhea 13236; KEGG R02147; MetaNetX MNXR103345.
- Allantoin + H2O → allantoate + H+ in the cytosol. allantoinase (EC 3.5.2.5), encoded by DSY_RS22095 or DSY_RS22100. MetaNetX MNXR81659.
- Diphosphate + Xanthosine 5-phosphate ⇌ 5-Phospho-alpha-D-ribose 1-diphosphate + Xanthine in the cytosol. Xanthine phosphoribosyltransferase, reversible (EC 2.4.2.22, 2.4.2.8), encoded by DSY_RS20900. MetaNetX MNXR70076.
- H2O + NAD+ + Xanthine → H+ + NADH + Urate in the cytosol. Xanthine:NAD+ Oxidoreductase (EC 1.17.1.4), encoded by (DSY_RS04700 or DSY_RS10530 or DSY_RS04735) and unknown gene and (DSY_RS04695 or DSY_RS10530 or DSY_RS04735). MetaNetX MNXR5348.

Genes: DSY_RS20870, DSY_RS18785, DSY_RS22095, DSY_RS22100, DSY_RS12430, DSY_RS20900, DSY_RS04700, DSY_RS10530, DSY_RS04735, DSY_RS04695

Subsystem: Purine catabolism